# Nitrotoluene degradation - Rhizobium etli CIAT 652
KEGG pathway rec00633
Organism: Rhizobium etli CIAT 652 (Prokaryotes > Bacteria > Alphaproteobacteria > Rhizobium)
Derived from the reference map by orthology, which does not show that the pathway is active here.
Class: Metabolism > Xenobiotics biodegradation and metabolism

Reactions
Trinitrotoluene => 4-Hydroxylamino-2,6-dinitrotoluene. Trinitrotoluene + 2 NADPH + 2 H+ <=> 4-Hydroxylamino-2,6-dinitrotoluene + 2 NADP+ + H2O (R08014, EC 1.-.-.-). Catalysed by N-ethylmaleimide reductase: nerA (RHECIAT_CH0003145).
Trinitrotoluene => 4-Hydroxylamino-2,6-dinitrotoluene. Trinitrotoluene + 2 NADH + 2 H+ <=> 4-Hydroxylamino-2,6-dinitrotoluene + 2 NAD+ + H2O (R08017, EC 1.-.-.-). Catalysed by N-ethylmaleimide reductase: nerA.
Trinitrotoluene => 2-Hydroxylamino-4,6-dinitrotoluene. Trinitrotoluene + 2 NADH + 2 H+ <=> 2-Hydroxylamino-4,6-dinitrotoluene + 2 NAD+ + H2O (R08042, EC 1.-.-.-). Catalysed by N-ethylmaleimide reductase: nerA.
